Threonine and Lysine Metabolism in an organism or community that the file does not name
Subsystem of P1_A3 (Mvgnu/glyclact), a genome-scale metabolic model of an organism or community that the file does not name. It holds 16 reactions and 20 genes.
The model file names no subsystems; reactions are grouped by the subsystem or pathway that their identifiers have in BiGG, VMH, KEGG or MetaCyc, so a group may be only a fragment of its pathway.

1. Aminopropanol dehydrogenase reversible (APPLDHr), EC 1.1.1.75, 2.3.1.37
   Aminoacetone + H+ + Nicotinamide adenine dinucleotide - reduced <-> 1-Aminopropan-2-ol + Nicotinamide adenine dinucleotide  (cytosol)

2. Aspartate kinase (ASPK), EC 2.7.2.4
   L-Aspartate + ATP <-> 4-Phospho-L-aspartate + ADP  (cytosol)
   Genes: LPDLLENK_00510 or LPDLLENK_02065

3. Aspartate-semialdehyde dehydrogenase (ASAD), EC 1.2.1.11
   L-Aspartate 4-semialdehyde + Nicotinamide adenine dinucleotide phosphate + Phosphate <-> 4-Phospho-L-aspartate + H+ + Nicotinamide adenine dinucleotide phosphate - reduced  (cytosol)
   Genes: LPDLLENK_00916

4. L-allo-threonine dehydrogenase (ATHRDHr), EC 1.1.1.381
   L-Allo-threonine + Nicotinamide adenine dinucleotide phosphate <-> L-2-Amino-3-oxobutanoate + H+ + Nicotinamide adenine dinucleotide phosphate - reduced  (cytosol)
   Genes: LPDLLENK_01065 or LPDLLENK_04481

5. Homoserine dehydrogenase (NADPH) (HSDy), EC 1.1.1.3
   L-Homoserine + Nicotinamide adenine dinucleotide phosphate <-> L-Aspartate 4-semialdehyde + H+ + Nicotinamide adenine dinucleotide phosphate - reduced  (cytosol)
   Genes: LPDLLENK_03499

6. Dihydrodipicolinate synthase (DHDPS)
   L-Aspartate 4-semialdehyde + Pyruvate -> 2,3-Dihydrodipicolinate + 2 H2O + H+  (cytosol)
   Genes: LPDLLENK_00915

7. Dihydrodipicolinate reductase (NADPH) (DHDPRy), EC 1.3.1.26
   2,3-Dihydrodipicolinate + H+ + Nicotinamide adenine dinucleotide phosphate - reduced -> Nicotinamide adenine dinucleotide phosphate + 2,3,4,5-Tetrahydrodipicolinate  (cytosol)
   Genes: LPDLLENK_01860

8. Tetrahydrodipicolinate succinylase (THDPS), EC 2.3.1.117
   H2O + Succinyl-CoA + 2,3,4,5-Tetrahydrodipicolinate -> Coenzyme A + N-Succinyl-2-L-amino-6-oxoheptanedioate  (cytosol)
   Genes: LPDLLENK_04605

9. Succinyldiaminopimelate transaminase (SDPTA), EC 2.6.1.17
   2-Oxoglutarate + N-Succinyl-LL-2,6-diaminoheptanedioate <-> L-Glutamate + N-Succinyl-2-L-amino-6-oxoheptanedioate  (cytosol)
   Genes: LPDLLENK_00128 or LPDLLENK_01129

10. Homoserine kinase (HSK), EC 2.7.1.39
   ATP + L-Homoserine -> ADP + H+ + O-Phospho-L-homoserine  (cytosol)
   Genes: LPDLLENK_02165

11. Threonine synthase (THRS), EC 4.2.3.1
   H2O + O-Phospho-L-homoserine -> Phosphate + L-Threonine  (cytosol)
   Genes: LPDLLENK_02164

12. Succinyl-diaminopimelate desuccinylase (SDPDS), EC 3.5.1.18
   H2O + N-Succinyl-LL-2,6-diaminoheptanedioate -> LL-2,6-Diaminoheptanedioate + Succinate  (cytosol)
   Genes: LPDLLENK_00355 or LPDLLENK_00628 or LPDLLENK_01644

13. Diaminopimelate epimerase (DAPE), EC 5.1.1.7
   LL-2,6-Diaminoheptanedioate <-> Meso-2,6-Diaminoheptanedioate  (cytosol)

14. Diaminopimelate decarboxylase (DAPDC), EC 4.1.1.20
   Meso-2,6-Diaminoheptanedioate + H+ -> CO2 + L-Lysine  (cytosol)
   Genes: LPDLLENK_03403

15. Lysine decarboxylase (LYSDC), EC 4.1.1.18
   H+ + L-Lysine -> 1,5-Diaminopentane + CO2  (cytosol)
   Genes: LPDLLENK_00139 or LPDLLENK_04178 or LPDLLENK_04679

16. L-allo-Threonine Aldolase (THRA2)
   L-Allo-threonine -> Acetaldehyde + Glycine  (cytosol)